Reactions with no subsystem in Salmonella paratyphi B (strain ATCC BAA-1250 / SPB7) (part 2 of 6)
Subsystem of Path2Models BMID000000142156, a genome-scale metabolic model of Salmonella paratyphi B (strain ATCC BAA-1250 / SPB7). It holds 889 reactions and 584 genes.

140. MNXR63636_i, EC 1.2.1.76
   H(+) + NADPH + succinyl-CoA <=> CoA + 4-oxobutanoate + NADP(+)  (intracellular)
   Genes: MetaCyc_GH9O_1777_MONOMER or MetaCyc_GH9O_3459_MONOMER

141. 3-succinoylsemialdehyde-pyridine dehydrogenase, EC 1.2.1.83
   2 H(+) + NADPH + 4-oxo-4-(pyridin-3-yl)butanoate <=> 4-oxo-4-(pyridin-3-yl)butanal + H2O + NADP(+)  (intracellular)

142. pesudooxynicotine oxidase, EC 1.4.3.24
   H2O + dioxygen + pseudooxynicotine <=> 4-oxo-4-(pyridin-3-yl)butanal + hydrogen peroxide + methylammonium  (intracellular)

143. N,N-dimethyl-1,4-phenylenediamine, aniline:NADP+ oxidoreductase, EC 1.7.1.6
   2 H(+) + 4-(dimethylamino)azobenzene + 2 NADPH <=> N,N-dimethyl-1,4-phenylenediamine + 2 NADP(+) + aniline  (intracellular)
   Genes: MetaCyc_GH9O_1627_MONOMER

144. RXN-14014
   (4S)-4-hydroxy-2,3,4,5-tetrahydro-(2S)-dipicolinate + NADPH + H(+) <=> (S)-2,3,4,5-tetrahydrodipicolinate(2-) + NADP(+) + H2O  (intracellular)
   Genes: MetaCyc_GH9O_76_MONOMER

145. benzoyl-CoA,NADPH:oxygen oxidoreductase (3-hydroxylating), EC 1.14.13.58
   H(+) + benzoyl-CoA + dioxygen + NADPH <=> 3-hydroxybenzoyl-CoA(4-) + H2O + NADP(+)  (intracellular)

146. MNXR20711_i
   H(+) + 3-hydroxybenzoyl-CoA(4-) + dioxygen <=> CoA + 2,5-dihydroxybenzoate  (intracellular)

147. 2-dehydro-D-gluconate:NADP+ 2-oxidoreductase, EC 1.1.1.274
   H(+) + NADPH + 2,5-didehydro-D-gluconate <=> NADP(+) + 2-dehydro-D-gluconate  (intracellular)
   Genes: MetaCyc_GH9O_3352_MONOMER

148. 5-dehydro-D-gluconate:NADP+ 2-oxidoreductase, EC 1.1.1.-, 1.1.1.215
   H(+) + NADPH + 2,5-didehydro-D-gluconate <=> NADP(+) + 5-dehydro-D-gluconate  (intracellular)
   Genes: MetaCyc_GH9O_3352_MONOMER

149. D-Gluconate:NADP+ 5-oxidoreductase, EC 1.1.1.69
   H(+) + NADPH + 5-dehydro-D-gluconate <=> D-gluconate + NADP(+)  (intracellular)
   Genes: MetaCyc_GH9O_5629_MONOMER

150. MNXR24214_i, EC 3.1.3.-
   H2O + 6-phosphonatooxy-D-gluconate <=> D-gluconate + phosphate  (intracellular)
   Genes: MetaCyc_GH9O_4782_MONOMER

151. MNXR64079_i, EC 1.1.1.100
   H(+) + a cis,cis-delta17,29-3-oxo-C48:2-[acp] + NADPH <=> a cis,cis-delta17,29-3-hydroxyC48:2-[acp] + NADP(+)  (intracellular)
   Genes: MetaCyc_GH9O_2325_MONOMER

152. MNXR64035_i, EC 1.1.1.100
   H(+) + a cis-delta9-3-oxo-C28:1-[acp] + NADPH <=> a cis-delta9-3-hydroxyC28:1-[acp] + NADP(+)  (intracellular)
   Genes: MetaCyc_GH9O_2325_MONOMER

153. MNXR64021_i, EC 1.1.1.100
   H(+) + a cis-delta11-3-oxo-C30:1-[acp] + NADPH <=> a cis-delta11-3-hydroxyC30:1-[acp] + NADP(+)  (intracellular)
   Genes: MetaCyc_GH9O_2325_MONOMER

154. MNXR23882_i, EC 1.1.1.100
   H(+) + NADPH + a 3-oxo-palmitoyl-[acp] <=> an (R)-3-hydroxypalmitoyl-[acp] + NADP(+)  (intracellular)
   Genes: MetaCyc_GH9O_2325_MONOMER

155. MNXR64043_i, EC 1.1.1.100
   H(+) + a cis-delta21-3-oxo-C40:1-[acp] + NADPH <=> a cis-delta21-3-hydroxyC40:1-[acp] + NADP(+)  (intracellular)
   Genes: MetaCyc_GH9O_2325_MONOMER

156. MNXR64012_i, EC 1.1.1.100
   H(+) + a cis-delta19-3-oxo-C38:1-[acp] + NADPH <=> a cis-delta19-3-hydroxyC38:1-[acp] + NADP(+)  (intracellular)
   Genes: MetaCyc_GH9O_2325_MONOMER

157. MNXR64031_i, EC 1.1.1.100
   H(+) + a cis,cis-delta13,25-3-oxo-C44:2-[acp] + NADPH <=> a cis,cis-delta13,25-3-hydroxyC44:2-[acp] + NADP(+)  (intracellular)
   Genes: MetaCyc_GH9O_2325_MONOMER

158. MNXR23892_i, EC 1.1.1.100
   H(+) + a 3-oxo-cis-vaccenoyl-[acp] + NADPH <=> a (R)-3-hydroxy-cis-vaccenoyl-[acp] + NADP(+)  (intracellular)
   Genes: MetaCyc_GH9O_2325_MONOMER

159. MNXR23893_i, EC 4.2.1.59
   a (R)-3-hydroxy-cis-vaccenoyl-[acp] <=> a cis-vaccen-2-enoyl-[acp] + H2O  (intracellular)

160. MNXR23894_i
   H(+) + a cis-vaccen-2-enoyl-[acp] + NADPH <=> a cis-vaccenoyl-[acp] + NADP(+)  (intracellular)

161. MNXR37890_i, EC 3.1.2.14
   H(+) + cis-vaccenate + holo-[acyl-carrier protein] <=> a cis-vaccenoyl-[acp] + H2O  (intracellular)

162. MNXR20965_i, EC 1.1.1.100
   H(+) + a 3-oxo-cis-Δ7-tetradecenoyl-[acp] + NADPH <=> a 3R-hydroxy cis Δ7-tetradecenoyl-[acp] + NADP(+)  (intracellular)
   Genes: MetaCyc_GH9O_2325_MONOMER

163. MNXR20966_i, EC 4.2.1.59
   a 3R-hydroxy cis Δ7-tetradecenoyl-[acp] <=> a trans-Δ3-cis-Δ7-tetradecenoyl-[acp] + H2O  (intracellular)

164. MNXR20967_i, EC 1.3.1.10
   H(+) + a trans-Δ3-cis-Δ7-tetradecenoyl-[acp] + NADPH <=> a cis-Δ7-tetradecenoyl-[acp] + NADP(+)  (intracellular)

165. MNXR37316_i, EC 2.3.1.41
   a 3-oxo-cis-Δ9-hexadecenoyl-[acp] + CO(2) + holo-[acyl-carrier protein] <=> a cis-Δ7-tetradecenoyl-[acp] + a malonyl-[acp]  (intracellular)

166. MNXR47463_i, EC 2.3.1.41
   CO(2) + an acetoacetyl-[acp] + holo-[acyl-carrier protein] <=> acetyl-[acyl-carrier protein] + a malonyl-[acp]  (intracellular)
   Genes: MetaCyc_GH9O_590_MONOMER or MetaCyc_GH9O_2323_MONOMER or MetaCyc_GH9O_2327_MONOMER

167. MNXR24531_i, EC 2.3.1.41
   CoA + CO(2) + a 3-oxo-behenoyl-[acp] <=> icosanoyl-CoA(4-) + a malonyl-[acp]  (intracellular)
   Genes: MetaCyc_GH9O_2327_MONOMER

168. MNXR62017_i, EC 2.3.1.39
   H(+) + holo-[acyl-carrier protein] + malonyl-CoA <=> CoA + a malonyl-[acp]  (intracellular)
   Genes: MetaCyc_GH9O_2326_MONOMER

169. MNXR62388_i, EC 2.3.1.180
   a 3-oxo-glutaryl-[acp] methyl ester + CoA + CO(2) <=> a malonyl-[acp] + malonyl-CoA methyl ester  (intracellular)

170. MNXR37413_i, EC 2.3.1.41
   a 3-oxo-pimelyl-[acp] methyl ester + CO(2) + holo-[acyl-carrier protein] <=> a glutaryl-[acp] methyl ester + a malonyl-[acp]  (intracellular)

171. MNXR21508_i, EC 1.3.1.10
   H(+) + an enoylglutaryl-[acp] methyl ester + NADPH <=> a glutaryl-[acp] methyl ester + NADP(+)  (intracellular)

172. MNXR64085_i, EC 1.1.1.100
   H(+) + a cis,cis-delta11,29-3-oxo-C48:2-[acp] + NADPH <=> a cis,cis-delta11,29-3-hydroxy C48:2-[acp] + NADP(+)  (intracellular)
   Genes: MetaCyc_GH9O_2325_MONOMER

173. MNXR64074_i, EC 1.1.1.100
   H(+) + a cis,cis-delta21,39-3-oxo-C58:2-[acp] + NADPH <=> a cis,cis-delta21,39-3-hydroxyC58:2-[acp] + NADP(+)  (intracellular)
   Genes: MetaCyc_GH9O_2325_MONOMER

174. reduced-riboflavin:NADP+ oxidoreductase, EC 1.5.1.30, 1.5.1.41
   2 H(+) + riboflavin + NADPH <=> H(+) + reduced riboflavin + NADP(+)  (intracellular)
   Genes: MetaCyc_GH9O_4926_MONOMER

175. MNXR64040_i, EC 1.1.1.100
   H(+) + a cis,cis-delta7,19-3-oxo-C38:2-[acp] + NADPH <=> a cis,cis-delta7,19-3-hydroxyC38:2-[acp] + NADP(+)  (intracellular)
   Genes: MetaCyc_GH9O_2325_MONOMER

176. MNXR21510_i, EC 1.1.1.100
   H(+) + a 3-oxo-pimelyl-[acp] methyl ester + NADPH <=> a 3R-hydroxypimelyl-[acp] methyl ester + NADP(+)  (intracellular)
   Genes: MetaCyc_GH9O_2325_MONOMER

177. MNXR21511_i, EC 4.2.1.59
   a 3R-hydroxypimelyl-[acp] methyl ester <=> an enoylpimelyl-[acp] methyl ester + H2O  (intracellular)

178. MNXR21512_i, EC 1.3.1.10
   H(+) + an enoylpimelyl-[acp] methyl ester + NADPH <=> a pimelyl-[acp] methyl ester + NADP(+)  (intracellular)

179. MNXR21513_i, EC 3.1.1.85
   H(+) + a pimelyl-[acp] + methanol <=> a pimelyl-[acp] methyl ester + H2O  (intracellular)

180. MNXR64091_i, EC 1.1.1.100
   H(+) + a cis,cis-delta19,31-3-oxo-C50:2-[acp] + NADPH <=> a cis,cis-delta19,31-3-hydroxyC50:2-[acp] + NADP(+)  (intracellular)
   Genes: MetaCyc_GH9O_2325_MONOMER

181. MNXR24442_i, EC 1.1.1.100
   NADPH + a 3-oxo-behenoyl-[acp] <=> NADP(+) + a (R)-3-hydroxybehenoyl-[acp]  (intracellular)
   Genes: MetaCyc_GH9O_2325_MONOMER

182. MNXR62701_i
   H(+) + NADPH + selenodiglutathione(2-) <=> H(+) + NADP(+) + glutathione + glutathioselenol(1-)  (intracellular)

183. S-(2-Hydroxyacyl)glutathione hydrolase, EC 3.1.2.6
   H2O + S-(2-hydroxyacyl)glutathione <=> glutathione + 2-hydroxy carboxylate  (intracellular)
   Genes: MetaCyc_GH9O_3345_MONOMER

184. MNXR20437_i, EC 2.5.1.18
   glutathione + RX <=> HX + a glutathione-toxin conjugate  (intracellular)
   Genes: MetaCyc_GH9O_3912_MONOMER or MetaCyc_GH9O_4566_MONOMER

185. MNXR35949_i, EC 3.4.19.9
   H2O + a glutathione-toxin conjugate <=> a [Cys-Gly]-S-conjugate + L-glutamate  (intracellular)
   Genes: MetaCyc_GH9O_4401_MONOMER

186. MNXR36124_i, EC 3.4.11.2
   S-alkyl-L-cysteine + glycine <=> a [Cys-Gly]-S-conjugate + H2O  (intracellular)
   Genes: MetaCyc_GH9O_2499_MONOMER

187. putrescine aminotransferase, EC 2.6.1.82
   putrescine + 2-oxoglutarate <=> 1-pyrroline + H2O + L-glutamate  (intracellular)
   Genes: MetaCyc_GH9O_4006_MONOMER

188. R07408, EC 1.4.3.10, 1.5.99.6, 2.6.1.82
   1-pyrroline + H2O <=> 4-ammoniobutanal  (intracellular)

189. MNXR63001_i
   L-glutamate + N-acetylglutaminylglutamine amide <=> L-glutamine zwitterion + N-acetylglutaminylglutamine  (intracellular)
   Genes: MetaCyc_GH9O_515_MONOMER or MetaCyc_GH9O_1518_MONOMER

190. MNXR63000_i
   H(+) + CoA + H2O + N-acetylglutaminylglutamine <=> acetyl-CoA(4-) + 2 L-glutamine zwitterion  (intracellular)

191. MNXR22325_i, EC 2.3.1.16
   CoA + 3,22-dioxochol-4-en-24-oyl-CoA <=> acetyl-CoA(4-) + 3-oxo-23,24-bisnorchol-4-en-22-oyl-CoA  (intracellular)
   Genes: MetaCyc_GH9O_576_MONOMER or MetaCyc_GH9O_4928_MONOMER

192. MNXR62627_i, EC 2.3.1.16
   CoA + 3-oxohexanoyl-CoA <=> acetyl-CoA(4-) + butanoyl-CoA  (intracellular)
   Genes: MetaCyc_GH9O_576_MONOMER or MetaCyc_GH9O_4928_MONOMER

193. MNXR19372_i, EC 2.3.1.128
   CoA + a ribosomal protein-N-acetyl-L-alanine <=> acetyl-CoA(4-) + a ribosomal protein-L-alanine  (intracellular)
   Genes: MetaCyc_GH9O_2359_MONOMER

194. MNXR21332_i, EC 2.3.1.16
   CoA + 4-hydroxybenzoyl-acetyl-CoA <=> acetyl-CoA(4-) + 4-hydroxybenzoyl-CoA(4-)  (intracellular)
   Genes: MetaCyc_GH9O_576_MONOMER or MetaCyc_GH9O_4928_MONOMER

195. MNXR22522_i
   2 H2O + acetyl-CoA(4-) <=> 5 H(+) + CoA + glyoxylate  (intracellular)

196. glycine:NAD+ oxidoreductase (deaminating), EC 1.4.1.1, 1.4.1.10
   H2O + glycine + NAD(+) <=> H(+) + NADH(2-) + NH4(+) + glyoxylate  (intracellular)
   Genes: MetaCyc_GH9O_3792_MONOMER

197. MNXR3074_i, EC 4.1.3.1
   D-threo-isocitrate(3-) <=> succinate(2-) + glyoxylate  (intracellular)
   Genes: MetaCyc_GH9O_5166_MONOMER

198. MNXR62931_i, EC 1.4.3.19
   H(+) + 2-iminoacetate + H2O <=> NH4(+) + glyoxylate  (intracellular)

199. Cystathionine L-homocysteine-lyase (deaminating), EC 4.4.1.8
   H2O + cystathionine <=> homocysteine zwitterion + NH4(+) + pyruvate  (intracellular)
   Genes: SPAB_01742 or SPAB_01855 or SPAB_03945

200. R07641, EC 6.3.4.16, 6.3.5.5
   2 H(+) + carbamoyl phosphate(2-) + 2 ADP + phosphate <=> NH4(+) + 2 ATP + bicarbonate  (intracellular)
   Genes: MetaCyc_GH9O_81_MONOMER or MetaCyc_GH9O_82_MONOMER

201. MNXR61852_i, EC 6.4.1.2
   H(+) + ADP + phosphate + malonyl-CoA <=> acetyl-CoA(4-) + ATP + bicarbonate  (intracellular)
   Genes: MetaCyc_GH9O_295_MONOMER or MetaCyc_GH9O_4200_MONOMER or MetaCyc_GH9O_4201_MONOMER

202. MNXR20175_i, EC 6.3.4.14
   H(+) + a carboxylated-biotinylated [BCCP dimer] + ADP + phosphate <=> ATP + bicarbonate + a biotinylated [BCCP dimer]  (intracellular)
   Genes: MetaCyc_GH9O_4201_MONOMER

203. MNXR6776_i, EC 4.1.1.31
   oxaloacetate + phosphate <=> bicarbonate + phosphoenolpyruvate  (intracellular)
   Genes: MetaCyc_GH9O_5094_MONOMER

204. Phosphoenolpyruvate:glycerone phosphotransferase, EC 2.7.1.121
   pyruvate + glycerone phosphate <=> glycerone + phosphoenolpyruvate  (intracellular)
   Genes: MetaCyc_GH9O_5083_MONOMER

205. MNXR37937_i, EC 4.1.2.-
   glycerone + D-glyceraldehyde 3-phosphate <=> beta-D-fructofuranose 6-phosphate(2-)  (intracellular)
   Genes: MetaCyc_GH9O_5082_MONOMER

206. MNXR37190_i, EC 1.1.1.17
   H(+) + NADH(2-) + beta-D-fructofuranose 6-phosphate(2-) <=> NAD(+) + D-mannitol 1-phosphate  (intracellular)
   Genes: MetaCyc_GH9O_4568_MONOMER

207. MNXR63912_i, EC 1.6.5.3, 1.6.5.9
   H(+) + NADH(2-) + L-glutamine residue <=> an ubiquinol + NAD(+)  (intracellular)
   Genes: MetaCyc_GH9O_648_MONOMER or MetaCyc_GH9O_649_MONOMER or MetaCyc_GH9O_651_MONOMER or MetaCyc_GH9O_652_MONOMER or MetaCyc_GH9O_653_MONOMER or MetaCyc_GH9O_654_MONOMER or MetaCyc_GH9O_655_MONOMER or MetaCyc_GH9O_656_MONOMER or MetaCyc_GH9O_657_MONOMER or MetaCyc_GH9O_658_MONOMER or MetaCyc_GH9O_659_MONOMER or MetaCyc_GH9O_660_MONOMER

208. MNXR63948_i, EC 1.3.5.2, 1.3.99.11
   (S)-dihydroorotate + L-glutamine residue <=> an ubiquinol + orotate  (intracellular)
   Genes: MetaCyc_GH9O_2498_MONOMER

209. MNXR63940_i, EC 1.7.99.4
   nitrite + H2O + L-glutamine residue <=> an ubiquinol + nitrate  (intracellular)
   Genes: MetaCyc_GH9O_731_MONOMER or MetaCyc_GH9O_733_MONOMER

210. MNXR64189_i, EC 1.3.5.1
   succinate(2-) + L-glutamine residue <=> an ubiquinol + fumarate(2-)  (intracellular)
   Genes: MetaCyc_GH9O_2795_MONOMER or MetaCyc_GH9O_2796_MONOMER

211. MNXR63984_i
   H(+) + an ubiquinol + (S)-1-pyrroline-5-carboxylate <=> L-proline + L-glutamine residue  (intracellular)
   Genes: MetaCyc_GH9O_2420_MONOMER

212. MNXR62045_i, EC 1.6.5.3
   5 H(+) + NADH(2-) + L-glutamine residue <=> 4 H(+) + an ubiquinol + NAD(+)  (intracellular)
   Genes: MetaCyc_GH9O_648_MONOMER or MetaCyc_GH9O_649_MONOMER or MetaCyc_GH9O_650_MONOMER or MetaCyc_GH9O_651_MONOMER or MetaCyc_GH9O_652_MONOMER or MetaCyc_GH9O_653_MONOMER or MetaCyc_GH9O_654_MONOMER or MetaCyc_GH9O_655_MONOMER or MetaCyc_GH9O_656_MONOMER or MetaCyc_GH9O_657_MONOMER or MetaCyc_GH9O_658_MONOMER or MetaCyc_GH9O_659_MONOMER or MetaCyc_GH9O_660_MONOMER

213. MNXR61449_i, EC 1.10.2.2
   2 a reduced c-type cytochrome + L-glutamine residue <=> an ubiquinol + 2 ferricytochrome c  (intracellular)

214. MNXR63906_i, EC 1.10.3.-
   4 H(+) + 2 H2O + 2 L-glutamine residue <=> 4 H(+) + 2 an ubiquinol + dioxygen  (intracellular)

215. MNXR62271_i, EC 1.1.5.5
   ethanol + L-glutamine residue <=> an ubiquinol + acetaldehyde  (intracellular)
   Genes: MetaCyc_GH9O_1491_MONOMER or MetaCyc_GH9O_1728_MONOMER or MetaCyc_GH9O_2684_MONOMER

216. MNXR63907_i, EC 1.10.3.10
   8 H(+) + 2 H2O + 2 L-glutamine residue <=> 8 H(+) + 2 an ubiquinol + dioxygen  (intracellular)
   Genes: MetaCyc_GH9O_3131_MONOMER or MetaCyc_GH9O_3132_MONOMER or MetaCyc_GH9O_3133_MONOMER or MetaCyc_GH9O_3134_MONOMER

217. MNXR63900_i, EC 1.1.5.3
   L-glutamine residue + sn-glycerol 3-phosphate(2-) <=> an ubiquinol + glycerone phosphate  (intracellular)
   Genes: MetaCyc_GH9O_696_MONOMER or MetaCyc_GH9O_697_MONOMER or MetaCyc_GH9O_698_MONOMER or MetaCyc_GH9O_4370_MONOMER

218. MNXR62394_i, EC 1.2.5.1
   H2O + pyruvate + L-glutamine residue <=> CO(2) + an ubiquinol + acetate  (intracellular)
   Genes: MetaCyc_GH9O_188_MONOMER or MetaCyc_GH9O_2586_MONOMER

219. MNXR61961_i, EC 1.1.5.2
   beta-D-glucose + L-glutamine residue <=> an ubiquinol + D-glucono-1,5-lactone  (intracellular)
   Genes: MetaCyc_GH9O_207_MONOMER

220. MNXR61934_i, EC 3.1.1.6
   H2O + 13-[O(2')-β-D-glucopyranosyl-β-D-glucopyranosyloxy]docosanoate O(6'')-acetate <=> H(+) + acetate + 13-[O(2')-β-D-glucopyranosyl-β-D-glucopyranosyloxy]docosanoate  (intracellular)
   Genes: MetaCyc_GH9O_3071_MONOMER

221. RXN-13889
   a sophorosyloxyfatty acid 6',6''-diacetate: + H2O <=> a sophorosyloxyfatty acid O(6'')-acetate: + acetate + H(+)  (intracellular)
   Genes: MetaCyc_GH9O_3071_MONOMER

222. MNXR61935_i, EC 3.1.1.6
   H2O + 13-sophorosyloxydocosanoate 6',6''-diacetate <=> H(+) + acetate + 13-[O(2')-β-D-glucopyranosyl-β-D-glucopyranosyloxy]docosanoate O(6'')-acetate  (intracellular)

223. RXN-13890
   a sophorosyloxyfatty acid O(6'')-acetate: + H2O <=> a sophorosyloxyfatty acid: + acetate + H(+)  (intracellular)
   Genes: MetaCyc_GH9O_3071_MONOMER

224. MNXR32316_i, EC 2.1.1.152
   H(+) + S-adenosyl-L-homocysteine + acetate + precorrin-6A <=> precorrin-5(8-) + S-adenosyl-L-methionine + H2O  (intracellular)

225. MNXR57388_i, EC 2.1.1.173
   H(+) + N2-methylguanine2445 in 23S rRNA + S-adenosyl-L-homocysteine <=> guanine2445 in 23S rRNA + S-adenosyl-L-methionine  (intracellular)
   Genes: MetaCyc_GH9O_2494_MONOMER

226. MNXR62487_i, EC 2.1.1.166
   H(+) + 2-O-methyluridine2552 in 23S rRNA + S-adenosyl-L-homocysteine <=> uridine2552 in 23S rRNA + S-adenosyl-L-methionine  (intracellular)
   Genes: MetaCyc_GH9O_4102_MONOMER

227. MNXR710_i, EC 2.1.1.163
   H(+) + S-adenosyl-L-homocysteine + menaquinol-8 <=> S-adenosyl-L-methionine + 2-demethylmenaquinol-8  (intracellular)
   Genes: MetaCyc_GH9O_4916_MONOMER

228. MNXR55224_i, EC 2.5.1.74
   H(+) + 1,4-dihydroxy-2-naphthoate + all-trans-Octaprenyl diphosphate <=> diphosphate(3-) + CO(2) + 2-demethylmenaquinol-8  (intracellular)
   Genes: MetaCyc_GH9O_5057_MONOMER

229. MNXR9564_i, EC 1.14.11.34
   H(+) + N(omega)-hydroxyarginine + CO(2) + succinate(2-) <=> 2-oxoglutarate + dioxygen + L-argininium(1+)  (intracellular)

230. MNXR24262_i, EC 1.1.3.-
   (R)-2-hydroxyglutarate + dioxygen <=> 2-oxoglutarate + hydrogen peroxide  (intracellular)
   Genes: MetaCyc_GH9O_3458_MONOMER

231. MNXR61606_i, EC 2.6.1.57
   2-oxoglutarate + aromatic amino acid <=> L-glutamate + an aromatic oxo-acid  (intracellular)
   Genes: MetaCyc_GH9O_2512_MONOMER or MetaCyc_GH9O_5222_MONOMER

232. MNXR37935_i, EC 6.3.2.17
   a 5,10-methylene-tetrahydrofolate + ATP + L-glutamate <=> a 5,10-methylene-tetrahydrofolate + ADP + phosphate  (intracellular)
   Genes: MetaCyc_GH9O_603_MONOMER

233. MNXR37110_i, EC 6.3.2.17
   ATP + an N10-formyl-tetrahydrofolate + L-glutamate <=> ADP + an N10-formyl-tetrahydrofolate + phosphate  (intracellular)
   Genes: MetaCyc_GH9O_603_MONOMER

234. MNXR37108_i, EC 6.3.2.17
   a tetrahydrofolate-glutamate + ATP + L-glutamate <=> a tetrahydrofolate-glutamate + ADP + phosphate  (intracellular)
   Genes: MetaCyc_GH9O_603_MONOMER

235. MNXR38010_i, EC 6.3.2.-
   ATP + alpha-N-peptidyl-L-glutamate + L-glutamate <=> a [protein] α-L-glu-α-L-glu + ADP + phosphate  (intracellular)
   Genes: MetaCyc_GH9O_2611_MONOMER

236. MNXR63614_i, EC 6.3.5.11
   2 H2O + 2 ATP + 2 L-glutamine zwitterion + cobyrinate <=> 3 H(+) + 2 ADP + 2 L-glutamate + 2 phosphate + cob(II)yrinic acid a,c diamide(4-)  (intracellular)
   Genes: MetaCyc_GH9O_1068_MONOMER

237. MNXR62101_i, EC 1.16.8.1
   3 H(+) + flavin mononucleotide + 2 cob(I)yrinate a,c-diamide <=> FMNH2 + 2 cob(II)yrinic acid a,c diamide(4-)  (intracellular)
   Genes: MetaCyc_GH9O_2841_MONOMER

238. MNXR23444_i, EC 1.14.99.40
   H(+) + NADH(2-) + FMNH2 + dioxygen <=> 5,6-dimethylbenzimidazole + D-erythrose 4-phosphate(2-) + unknown + NAD(+)  (intracellular)

239. MNXR24134_i
   selenophosphate + tRNA containing 5-methylaminomethyl-2-thiouridylate <=> tRNA containing 5-methylaminomethyl-2-selenouridine + unknown  (intracellular)
   Genes: MetaCyc_GH9O_3044_MONOMER

240. MNXR21100_i, EC 1.1.1.1
   H(+) + NADH(2-) + 3-methoxy-4-hydroxyphenylglycolaldehyde <=> 3-methoxy-4-hydroxyphenylglycol + NAD(+)  (intracellular)
   Genes: MetaCyc_GH9O_1491_MONOMER or MetaCyc_GH9O_1728_MONOMER or MetaCyc_GH9O_2684_MONOMER

241. MNXR22914_i, EC 1.1.1.1
   H(+) + NADH(2-) + 3-methylthiopropanal <=> 3-methylthiopropanol + NAD(+)  (intracellular)
   Genes: MetaCyc_GH9O_1491_MONOMER or MetaCyc_GH9O_1728_MONOMER or MetaCyc_GH9O_2684_MONOMER

242. Secondary_alcohol:NAD+ oxidoreductase, EC 1.1.1.1, 1.1.1.-
   H(+) + NADH(2-) + ketone <=> a secondary alcohol + NAD(+)  (intracellular)
   Genes: MetaCyc_GH9O_1491_MONOMER or MetaCyc_GH9O_1728_MONOMER or MetaCyc_GH9O_2684_MONOMER

243. RXN66-478
   phytol + NAD(+) <=> phytenal: C20H38O + NADH(2-) + H(+)  (intracellular)
   Genes: MetaCyc_GH9O_1491_MONOMER or MetaCyc_GH9O_1728_MONOMER or MetaCyc_GH9O_2684_MONOMER

244. 3-Methylbutanol:NAD(P) oxidoreductase, EC 1.1.1.1, 1.1.1.265
   H(+) + NADH(2-) + 3-methylbutanal <=> isoamylol + NAD(+)  (intracellular)
   Genes: MetaCyc_GH9O_1491_MONOMER or MetaCyc_GH9O_1728_MONOMER or MetaCyc_GH9O_2684_MONOMER

245. Hydrogen:NAD+ oxidoreductase, EC 1.12.1.2, 1.8.1.15
   H(+) + NADH(2-) <=> NAD(+) + H2  (intracellular)
   Genes: MetaCyc_GH9O_1430_MONOMER or MetaCyc_GH9O_1431_MONOMER or MetaCyc_GH9O_3919_MONOMER or MetaCyc_GH9O_3920_MONOMER or MetaCyc_GH9O_3921_MONOMER or MetaCyc_GH9O_3922_MONOMER

246. Reduced ferredoxin:dinitrogen oxidoreductase (ATP-hydrolysing), EC 1.18.6.1
   H2 <=> 2 H(+) + 2 e(-)  (intracellular)
   Genes: MetaCyc_GH9O_3536_MONOMER

247. MNXR64198_i
   thioredoxin <=> thioredoxin disulfide + 2 e(-)  (intracellular)

248. MNXR63596_i, EC 1.8.4.11
   thioredoxin + a protein-L-methionine-(S)-S-oxide <=> thioredoxin disulfide + H2O + L-methionine zwitterion  (intracellular)
   Genes: MetaCyc_GH9O_5537_MONOMER

249. S-adenosyl-L-methionine:fluoride adenosyltransferase, EC 2.5.1.63
   5'-deoxy-5'-fluoroadenosine + L-methionine zwitterion <=> S-adenosyl-L-methionine + fluoride  (intracellular)

250. MNXR62389_i, EC 2.1.1.197
   S-adenosyl-L-homocysteine + malonyl-CoA methyl ester <=> S-adenosyl-L-methionine + malonyl-CoA  (intracellular)

251. MNXR63809_i, EC 2.3.1.-
   holo-[acyl-carrier protein] + malonyl-CoA <=> CoA + a malonate decarboxylase (malonyl form)  (intracellular)
   Genes: MetaCyc_GH9O_2326_MONOMER

252. MNXR23978_i, EC 4.1.1.87
   H(+) + a malonate decarboxylase (malonyl form) <=> CO(2) + a malonate decarboxylase (acetyl form)  (intracellular)

253. MNXR23977_i, EC 2.3.1.187
   malonate(2-) + a malonate decarboxylase (acetyl form) <=> acetate + a malonate decarboxylase (malonyl form)  (intracellular)

254. MNXR20224_i, EC 6.2.1.22
   acetate + ATP + a [citrate-lyase] (thiol form) <=> diphosphate(3-) + AMP + a [citrate-lyase] (acetyl form)  (intracellular)

255. MNXR19391_i, EC 2.3.1.49
   S-acetylphosphopantotheine(2-) + a [citrate-lyase] (thiol form) <=> D-pantetheine 4'-phosphate + a [citrate-lyase] (acetyl form)  (intracellular)

256. MNXR20227_i, EC 3.1.2.16
   6 H2O + a [citrate-lyase] (acetyl form) <=> 6 acetate + a [citrate-lyase] (thiol form)  (intracellular)

257. MNXR20229_i, EC 2.8.3.10
   citrate + a [citrate-lyase] (acetyl form) <=> a [citrate-lyase] (citryl form) + acetate  (intracellular)
   Genes: MetaCyc_GH9O_70_MONOMER or MetaCyc_GH9O_2930_MONOMER

258. MNXR20228_i, EC 4.1.3.34
   oxaloacetate + a [citrate-lyase] (acetyl form) <=> a [citrate-lyase] (citryl form)  (intracellular)
   Genes: MetaCyc_GH9O_70_MONOMER or MetaCyc_GH9O_2930_MONOMER

259. MNXR55232_i
   2-Amino-4-hydroxy-6-hydroxymethyl-7,8-dihydropteridine diphosphate + 4-(β-D-ribofuranosyl)aminobenzene-5'-phosphate <=> 2 H(+) + diphosphate(3-) + 7,8-H2pterin-6-yl-methyl-4-(β-D-ribofuranosyl)aminobenzene 5'-phosphate  (intracellular)
   Genes: MetaCyc_GH9O_4099_MONOMER

260. MNXR20784_i, EC 6.3.4.5
   H(+) + canavaninosuccinate + diphosphate(3-) + AMP <=> O-ureidohomoserine + ATP + L-aspartate(1-)  (intracellular)
   Genes: MetaCyc_GH9O_4092_MONOMER

261. MNXR23556_i, EC 2.1.3.-
   carbamoyl phosphate(2-) + L-canaline <=> O-ureidohomoserine + phosphate  (intracellular)
   Genes: MetaCyc_GH9O_5608_MONOMER or MetaCyc_GH9O_5615_MONOMER

262. MNXR36924_i, EC 3.4.13.21
   an L-amino acid + L-aspartate(1-) <=> a dipetide with aspartate at N-terminal + H2O  (intracellular)
   Genes: MetaCyc_GH9O_5173_MONOMER

263. MNXR55084_i, EC 1.4.3.-, 1.4.3.16
   H(+) + succinate(2-) + Iminoaspartate <=> L-aspartate(1-) + fumarate(2-)  (intracellular)
   Genes: MetaCyc_GH9O_334_MONOMER

264. MNXR22505_i, EC 4.3.2.1
   L-canavanine + fumarate(2-) <=> canavaninosuccinate  (intracellular)
   Genes: MetaCyc_GH9O_5098_MONOMER

265. MNXR20707_i
   diphosphate(3-) + AMP + 3-phenylpropionyl-CoA <=> CoA + 3-phenylpropionate + ATP  (intracellular)

266. MNXR62135_i, EC 2.9.1.2
   selenophosphate + O-phospho-L-seryl-tRNA(Sec) <=> diphosphate(3-) + H2O + L-selenocysteinyl-tRNA(Sec)  (intracellular)
   Genes: MetaCyc_GH9O_4565_MONOMER

267. Deoxynucleoside triphosphate:DNA deoxynucleotidyltransferase, EC 2.7.7.31, 2.7.7.49, 2.7.7.7
   2'-deoxyribonucleoside triphosphate + DNA <=> diphosphate(3-) + DNA  (intracellular)
   Genes: MetaCyc_GH9O_122_MONOMER or MetaCyc_GH9O_294_MONOMER or MetaCyc_GH9O_1142_MONOMER or MetaCyc_GH9O_1143_MONOMER or MetaCyc_GH9O_1291_MONOMER or MetaCyc_GH9O_2319_MONOMER or MetaCyc_GH9O_2897_MONOMER or MetaCyc_GH9O_3081_MONOMER or MetaCyc_GH9O_3282_MONOMER or MetaCyc_GH9O_3342_MONOMER or MetaCyc_GH9O_4766_MONOMER or MetaCyc_GH9O_4950_MONOMER or MetaCyc_GH9O_5623_MONOMER

268. MNXR36914_i, EC 3.2.2.23
   DNA + 2,6-diamino-5-formamido-4-hydroxypyrimidine <=> a DNA containing ring-opened 7-methylguanine + H2O  (intracellular)
   Genes: MetaCyc_GH9O_4614_MONOMER

269. MNXR61647_i, EC 3.1.21.7
   H2O + DNA <=> a 5'-phospho terminated DNA + a 3'-hydroxy terminated DNA  (intracellular)
   Genes: MetaCyc_GH9O_5732_MONOMER

270. MNXR61655_i, EC 3.1.26.4
   H2O + a RNA-DNA hybrid <=> DNA + a nucleoside monophosphate  (intracellular)
   Genes: MetaCyc_GH9O_293_MONOMER or MetaCyc_GH9O_3343_MONOMER

271. MNXR37944_i, EC 3.1.13.1
   a tRNA precursor with a 5' extension and a long 3' trailer <=> a tRNA precursor with a 5' extension + a nucleoside monophosphate  (intracellular)
   Genes: MetaCyc_GH9O_1550_MONOMER

272. MNXR37999_i, EC 2.7.7.56
   ribonucleoside diphosphate + a tRNA precursor with a 5' extension <=> a tRNA precursor with a 5' extension and a short 3' extension + phosphate  (intracellular)
   Genes: MetaCyc_GH9O_3989_MONOMER

273. MNXR38001_i, EC 3.1.13.5
   a tRNA precursor with a 5' extension and a short 3' extension <=> a tRNA precursor with a 5' extension + a nucleoside monophosphate  (intracellular)
   Genes: MetaCyc_GH9O_1397_MONOMER

274. MNXR24308_i, EC 3.1.26.5
   a tRNA precursor with a 5' extension <=> a single-stranded RNA + an uncharged tRNA  (intracellular)
   Genes: MetaCyc_GH9O_666_MONOMER or MetaCyc_GH9O_1884_MONOMER or MetaCyc_GH9O_4188_MONOMER or MetaCyc_GH9O_4770_MONOMER

275. MNXR19663_i, EC 3.1.26.3
   RNase III mRNA processing substrate <=> RNase III processing product mRNA + 2 a single-stranded RNA  (intracellular)
   Genes: MetaCyc_GH9O_666_MONOMER or MetaCyc_GH9O_1884_MONOMER or MetaCyc_GH9O_4188_MONOMER

276. MNXR24321_i, EC 3.1.26.12
   RNase E mRNA processing substrate <=> RNase E processing product mRNA + a single-stranded RNA  (intracellular)
   Genes: MetaCyc_GH9O_666_MONOMER or MetaCyc_GH9O_1884_MONOMER or MetaCyc_GH9O_2337_MONOMER or MetaCyc_GH9O_4188_MONOMER

277. MNXR19661_i, EC 3.1.26.12
   RNase E degradation substrate mRNA <=> a single-stranded RNA  (intracellular)
   Genes: MetaCyc_GH9O_666_MONOMER or MetaCyc_GH9O_1884_MONOMER or MetaCyc_GH9O_2337_MONOMER or MetaCyc_GH9O_4188_MONOMER

278. MNXR24322_i, EC 3.1.26.12
   5S rRNA + 2 a single-stranded RNA <=> 9S rRNA  (intracellular)
   Genes: MetaCyc_GH9O_666_MONOMER or MetaCyc_GH9O_1884_MONOMER or MetaCyc_GH9O_2337_MONOMER or MetaCyc_GH9O_4188_MONOMER

279. MNXR24323_i, EC 3.1.26.12
   RNase G degradation substrate mRNA <=> 2 a single-stranded RNA  (intracellular)
   Genes: MetaCyc_GH9O_666_MONOMER or MetaCyc_GH9O_1884_MONOMER or MetaCyc_GH9O_2337_MONOMER or MetaCyc_GH9O_4188_MONOMER

280. MNXR19665_i, EC 3.1.26.5
   a tRNA precursor with a 5' extension and a short 3' extension <=> a single-stranded RNA + a tRNA precursor with a short 3' extension  (intracellular)
   Genes: MetaCyc_GH9O_666_MONOMER or MetaCyc_GH9O_1884_MONOMER or MetaCyc_GH9O_4188_MONOMER or MetaCyc_GH9O_4770_MONOMER

281. MNXR38000_i, EC 2.7.7.56
   ribonucleoside diphosphate + an uncharged tRNA <=> a tRNA precursor with a short 3' extension + phosphate  (intracellular)
   Genes: MetaCyc_GH9O_3989_MONOMER

282. MNXR38002_i, EC 3.1.13.5
   a tRNA precursor with a short 3' extension <=> an uncharged tRNA + a nucleoside monophosphate  (intracellular)
   Genes: MetaCyc_GH9O_1397_MONOMER

283. MNXR38004_i, EC 3.1.13.1
   a nucleoside monophosphate <=> mutated tRNA  (intracellular)
   Genes: MetaCyc_GH9O_1550_MONOMER

284. MNXR37948_i, EC 3.1.11.-
   DNA <=> a nucleoside monophosphate  (intracellular)
   Genes: MetaCyc_GH9O_3282_MONOMER

285. MNXR61639_i, EC 3.1.13.3
   H2O + oligonucleotide <=> a nucleoside monophosphate  (intracellular)
   Genes: MetaCyc_GH9O_5472_MONOMER

286. MNXR61640_i, EC 3.1.13.5
   a nucleoside monophosphate + polynucleotide <=> a tRNA precursor  (intracellular)
   Genes: MetaCyc_GH9O_1397_MONOMER

287. MNXR24844_i, EC 2.7.7.72
   ATP + a tRNA precursor + 2 CTP(3-) <=> 3 diphosphate(3-) + a tRNA containing a 3' CCA end  (intracellular)
   Genes: MetaCyc_GH9O_3989_MONOMER